# Cardiolipin Biosynthesis CL(22:5(7Z,10Z,13Z,16Z,19Z)/18:2(9Z,12Z)/20:3(11Z,14Z,17Z)/18:4(6Z,9Z,12Z,15Z)) (SMP0705622)

Organism: Rattus norvegicus
Category: Metabolite Pathway / Metabolic

## Description
Cardiolipin (CL) is an important component of the inner mitochondrial membrane where it constitutes about 20% of the total lipid composition. It is essential for the optimal function of numerous enzymes that are involved in mitochondrial energy metabolism (Wikipedia). Cardiolipin biosynthesis occurs mainly in the mitochondria, but there also exists an alternative synthesis route for CDP-diacylglycerol that takes place in the endoplasmic reticulum. This second route may supplement this pathway. All membrane-localized enzymes are coloured dark green in the image. First, dihydroxyacetone phosphate (or glycerone phosphate) from glycolysis is used by the cytosolic enzyme glycerol-3-phosphate dehydrogenase [NAD(+)] to synthesize sn-glycerol 3-phosphate. Second, the mitochondrial outer membrane enzyme glycerol-3-phosphate acyltransferase esterifies an acyl-group to the sn-1 position of sn-glycerol 3-phosphate to form 1-acyl-sn-glycerol 3-phosphate (lysophosphatidic acid or LPA). Third, the enzyme 1-acyl-sn-glycerol-3-phosphate acyltransferase converts LPA into phosphatidic acid (PA or 1,2-diacyl-sn-glycerol 3-phosphate) by esterifying an acyl-group to the sn-2 position of the glycerol backbone. PA is then transferred to the inner mitochondrial membrane to continue cardiolipin synthesis. Fourth, magnesium-dependent phosphatidate cytidylyltransferase catalyzes the conversion of PA into CDP-diacylglycerol. Fifth, CDP-diacylglycerol--glycerol-3-phosphate 3-phosphatidyltransferase synthesizes phosphatidylglycerophosphate (PGP). Sixth, phosphatidylglycerophosphatase and protein-tyrosine phosphatase dephosphorylates PGP to form phosphatidylglycerol (PG). Last, cardiolipin synthase catalyzes the synthesis of cardiolipin by transferring a phosphatidyl group from a second CDP-diacylglycerol to PG. It requires a divalent metal cation cofactor.

## References
PMID 15057822, PMID 22673903, PMID 15489334, PMID 15632090